A KEGG organism pathway
Organism: Aquimarina besae (Prokaryotes > Bacteria > Bacteroidota > Aquimarina)
The steps and any description are KEGG's general ones. This genome's genes are matched to them by orthology.
Only part of this genome's gene assignments is listed here. (part 2 of 3)

Reaction sequence 16 (genes listed for only part of it):
Step 7: O-Phospho-L-homoserine <=> L-Cystathionine. Reaction R13363.
Step 8: L-Cystathionine <=> L-Homocysteine. Reaction R01286.
Step 9: L-Homocysteine <=> L-Methionine. 5-Methyltetrahydrofolate + L-Homocysteine <=> Tetrahydrofolate + L-Methionine (R00946, EC 2.1.1.13). Catalysed by 5-methyltetrahydrofolate--homocysteine methyltransferase: metH (ACE94K_07735).

Reaction sequence 17 (genes listed for only part of it):
Step 1: L-Tryptophan <=> L-Formylkynurenine. Reaction R00678.
Step 2: L-Formylkynurenine <=> L-Kynurenine. Reaction R01959.
Step 3: L-Kynurenine <=> 3-Hydroxy-L-kynurenine. Reaction R01960.
Step 4: 3-Hydroxy-L-kynurenine <=> 3-Hydroxyanthranilate. 3-Hydroxy-L-kynurenine + H2O <=> 3-Hydroxyanthranilate + L-Alanine (R02668, EC 3.7.1.3). Catalysed by kynureninase: kynU (ACE94K_09165).
Step 5: 3-Hydroxyanthranilate <=> 2-Amino-3-carboxymuconate semialdehyde. 3-Hydroxyanthranilate + Oxygen <=> 2-Amino-3-carboxymuconate semialdehyde (R02665, EC 1.13.11.6). Catalysed by 3-hydroxyanthranilate 3,4-dioxygenase: ACE94K_04220.
Step 6: 2-Amino-3-carboxymuconate semialdehyde <=> Quinolinate. Quinolinate + H2O <=> 2-Amino-3-carboxymuconate semialdehyde (R04293). Non-enzymatic.
Step 7: Quinolinate <=> Nicotinate D-ribonucleotide. Nicotinate D-ribonucleotide + Diphosphate + CO2 <=> Quinolinate + 5-Phospho-alpha-D-ribose 1-diphosphate (R03348, EC 2.4.2.19). Catalysed by nicotinate-nucleotide pyrophosphorylase (carboxylating): nadC (ACE94K_17100).
Step 8: Nicotinate D-ribonucleotide <=> Deamino-NAD+. ATP + Nicotinate D-ribonucleotide <=> Diphosphate + Deamino-NAD+ (R03005, EC 2.7.7.18). Catalysed by nicotinate-nucleotide adenylyltransferase: nadD (ACE94K_04290).
Step 9: Deamino-NAD+ <=> NAD+. ATP + Deamino-NAD+ + Ammonia <=> AMP + Diphosphate + NAD+ (R00189, EC 6.3.1.5). Catalysed by NAD+ synthase: nadE (ACE94K_07915).

Reaction sequence 18 (genes listed for only part of it):
Step 1: L-Methionine <=> S-Adenosyl-L-methionine. Orthophosphate + Diphosphate + S-Adenosyl-L-methionine <=> ATP + L-Methionine + H2O (R00177, EC 2.5.1.6). Catalysed by S-adenosylmethionine synthetase: metK (ACE94K_07650).
Step 2: S-Adenosyl-L-methionine <=> S-Adenosyl-L-homocysteine. Reaction R04858.
Step 3: S-Adenosyl-L-homocysteine <=> L-Homocysteine. S-Adenosyl-L-homocysteine + H2O <=> Adenosine + L-Homocysteine (R00192, EC 3.13.2.1). Catalysed by adenosylhomocysteinase: ahcY (ACE94K_02400).
Step 4: L-Serine + L-Homocysteine <=> L-Cystathionine. Reaction R01290 (ACE94K_13620), as in step 1 of reaction sequence 13.

Reaction sequence 19 (genes listed for only part of it):
Step 1: L-Histidine <=> Urocanate. L-Histidine <=> Urocanate + Ammonia (R01168, EC 4.3.1.3). Catalysed by histidine ammonia-lyase: hutH (ACE94K_16270), hutH (ACE94K_17670).
Step 2: Urocanate <=> 4-Imidazolone-5-propanoate. Reaction R02914.
Step 3: 4-Imidazolone-5-propanoate <=> N-Formimino-L-glutamate. 4-Imidazolone-5-propanoate + H2O <=> N-Formimino-L-glutamate (R02288, EC 3.5.2.7). Catalysed by imidazolonepropionase: hutI (ACE94K_16275).
Step 4: N-Formimino-L-glutamate <=> N-Formyl-L-glutamate. Reaction R02286.
Step 5: N-Formyl-L-glutamate <=> L-Glutamate. Reaction R00525.
Alternative to steps 4-5: N-Formimino-L-glutamate <=> L-Glutamate. N-Formimino-L-glutamate + H2O <=> L-Glutamate + Formamide (R02285, EC 3.5.3.8). Catalysed by formiminoglutamase: hutG (ACE94K_16285).

Reaction sequence 20 (genes listed for only part of it):
Step 1: L-Valine <=> 3-Methyl-2-oxobutanoic acid. Reaction R01214.
Step 2: 3-Methyl-2-oxobutanoic acid <=> 2-Dehydropantoate. 5,10-Methylenetetrahydrofolate + 3-Methyl-2-oxobutanoic acid + H2O <=> Tetrahydrofolate + 2-Dehydropantoate (R01226, EC 2.1.2.11). Catalysed by 3-methyl-2-oxobutanoate hydroxymethyltransferase: panB (ACE94K_18760).
Step 3: 2-Dehydropantoate <=> (R)-Pantoate. Reaction R02472.
Step 4: New starting compound: L-Aspartate <=> beta-Alanine. L-Aspartate <=> beta-Alanine + CO2 (R00489, EC 4.1.1.11). Catalysed by aspartate 1-decarboxylase: panD (ACE94K_02655).
Step 5: (R)-Pantoate + beta-Alanine <=> Pantothenate. ATP + (R)-Pantoate + beta-Alanine <=> AMP + Diphosphate + Pantothenate (R02473, EC 6.3.2.1). Catalysed by pantoate--beta-alanine ligase: panC (ACE94K_02650).

Reaction sequence 21 (genes listed for only part of it):
Step 1: Glycine + Lipoylprotein <=> [Protein]-S8-aminomethyldihydrolipoyllysine + CO2. Reaction R03425.
Step 2: [Protein]-S8-aminomethyldihydrolipoyllysine + Tetrahydrofolate <=> Dihydrolipoylprotein + 5,10-Methylenetetrahydrofolate + Ammonia (R04125, EC 2.1.2.10). Catalysed by glycine cleavage system T protein (aminomethyltransferase): gcvT (ACE94K_16815).
Step 3: Dihydrolipoylprotein <=> Lipoylprotein. Dihydrolipoylprotein + NAD+ <=> Lipoylprotein + NADH + H+ (R03815, EC 1.8.1.4). Catalysed by dihydrolipoyl dehydrogenase: lpdA.
Step 4: From the substrate of step 2: Glycine + Tetrahydrofolate <=> Ammonia + 5,10-Methylenetetrahydrofolate. Glycine + Tetrahydrofolate + NAD+ <=> 5,10-Methylenetetrahydrofolate + Ammonia + CO2 + NADH + H+ (R01221, EC 1.4.1.27). Catalysed by dihydrolipoyl dehydrogenase: lpdA; glycine cleavage system T protein (aminomethyltransferase): gcvT; glycine cleavage system H protein: gcvH (ACE94K_06715).

Reaction sequence 22 (genes listed for only part of it):
Step 1: L-Ornithine <=> L-Glutamate 5-semialdehyde. L-Ornithine + 2-Oxoglutarate <=> L-Glutamate 5-semialdehyde + L-Glutamate (R00667, EC 2.6.1.13). Catalysed by ornithine--oxo-acid transaminase: rocD (ACE94K_18525).
Step 2: L-Glutamate 5-semialdehyde <=> (S)-1-Pyrroline-5-carboxylate. L-Glutamate 5-semialdehyde <=> (S)-1-Pyrroline-5-carboxylate + H2O (R03314). Non-enzymatic.
Step 3: (S)-1-Pyrroline-5-carboxylate <=> L-Proline. L-Proline + NAD+ <=> (S)-1-Pyrroline-5-carboxylate + NADH + H+ (R01248, EC 1.5.1.2). Catalysed by pyrroline-5-carboxylate reductase: proC (ACE94K_00900), proC (ACE94K_11820). Alternatively: L-Proline + NADP+ <=> (S)-1-Pyrroline-5-carboxylate + NADPH + H+ (R01251, EC 1.5.1.2). Catalysed by pyrroline-5-carboxylate reductase: proC.
Step 4: L-Proline <=> (S)-1-Pyrroline-5-carboxylate. Reaction R01253.

Reaction sequence 23 (genes listed for only part of it):
Step 1: GMP <=> Guanosine. GMP + H2O <=> Guanosine + Orthophosphate (R01227, EC 3.1.3.5). Catalysed by 5'/3'-nucleotidase: surE (ACE94K_06195).
Step 2: Guanosine <=> Guanine. Guanosine + Orthophosphate <=> Guanine + alpha-D-Ribose 1-phosphate (R02147, EC 2.4.2.1). Catalysed by purine-nucleoside phosphorylase: deoD (ACE94K_08490).
Step 3: Guanine <=> Xanthine. Reaction R01676.
Step 4: Xanthine <=> Urate. Reaction R02103 or R02107.

Further reactions:
Acetyl-[acyl-carrier protein] + Malonyl-[acyl-carrier protein] <=> Acetoacetyl-[acp]. Acetyl-[acyl-carrier protein] + Malonyl-[acyl-carrier protein] <=> Acetoacetyl-[acp] + CO2 + Acyl-carrier protein (R04355, EC 2.3.1.179, 2.3.1.41). Catalysed by 3-oxoacyl-[acyl-carrier-protein] synthase I: ACE94K_17585; 3-oxoacyl-[acyl-carrier-protein] synthase II: fabF (ACE94K_03410).
Butyryl-[acp] + Malonyl-[acyl-carrier protein] <=> 3-Oxohexanoyl-[acp]. Butyryl-[acp] + Malonyl-[acyl-carrier protein] <=> 3-Oxohexanoyl-[acp] + CO2 + Acyl-carrier protein (R04952, EC 2.3.1.179, 2.3.1.41). Catalysed by 3-oxoacyl-[acyl-carrier-protein] synthase I: ACE94K_17585; 3-oxoacyl-[acyl-carrier-protein] synthase II: fabF.
Hexanoyl-[acp] + Malonyl-[acyl-carrier protein] <=> 3-Oxooctanoyl-[acp]. Hexanoyl-[acp] + Malonyl-[acyl-carrier protein] <=> 3-Oxooctanoyl-[acp] + CO2 + Acyl-carrier protein (R04957, EC 2.3.1.179, 2.3.1.41). Catalysed by 3-oxoacyl-[acyl-carrier-protein] synthase I: ACE94K_17585; 3-oxoacyl-[acyl-carrier-protein] synthase II: fabF.
Octanoyl-[acp] + Malonyl-[acyl-carrier protein] <=> 3-Oxodecanoyl-[acp]. Octanoyl-[acp] + Malonyl-[acyl-carrier protein] <=> 3-Oxodecanoyl-[acp] + CO2 + Acyl-carrier protein (R04960, EC 2.3.1.179, 2.3.1.41). Catalysed by 3-oxoacyl-[acyl-carrier-protein] synthase I: ACE94K_17585; 3-oxoacyl-[acyl-carrier-protein] synthase II: fabF.
Decanoyl-[acp] + Malonyl-[acyl-carrier protein] <=> 3-Oxododecanoyl-[acp]. Decanoyl-[acp] + Malonyl-[acyl-carrier protein] <=> 3-Oxododecanoyl-[acp] + CO2 + Acyl-carrier protein (R04963, EC 2.3.1.179, 2.3.1.41). Catalysed by 3-oxoacyl-[acyl-carrier-protein] synthase I: ACE94K_17585; 3-oxoacyl-[acyl-carrier-protein] synthase II: fabF.
Dodecanoyl-[acyl-carrier protein] + Malonyl-[acyl-carrier protein] <=> 3-Oxotetradecanoyl-[acp]. Dodecanoyl-[acyl-carrier protein] + Malonyl-[acyl-carrier protein] <=> 3-Oxotetradecanoyl-[acp] + CO2 + Acyl-carrier protein (R04726, EC 2.3.1.179, 2.3.1.41). Catalysed by 3-oxoacyl-[acyl-carrier-protein] synthase I: ACE94K_17585; 3-oxoacyl-[acyl-carrier-protein] synthase II: fabF.
Tetradecanoyl-[acp] + Malonyl-[acyl-carrier protein] <=> 3-Oxohexadecanoyl-[acp]. Tetradecanoyl-[acp] + Malonyl-[acyl-carrier protein] <=> 3-Oxohexadecanoyl-[acp] + CO2 + Acyl-carrier protein (R04968, EC 2.3.1.179, 2.3.1.41). Catalysed by 3-oxoacyl-[acyl-carrier-protein] synthase I: ACE94K_17585; 3-oxoacyl-[acyl-carrier-protein] synthase II: fabF.
Acetyl-CoA <=> Malonyl-CoA. ATP + Acetyl-CoA + HCO3- <=> ADP + Orthophosphate + Malonyl-CoA (R00742, EC 6.4.1.2). Catalysed by acetyl-CoA carboxylase, biotin carboxylase subunit: accC (ACE94K_02970), accC (ACE94K_11920); acetyl-CoA carboxylase carboxyl transferase subunit beta: accD (ACE94K_08745); acetyl-CoA carboxylase biotin carboxyl carrier protein: accB (ACE94K_02965).
2-Oxoglutarate <=> L-Glutamate. L-Glutamate + NADP+ + H2O <=> 2-Oxoglutarate + Ammonia + NADPH + H+ (R00248, EC 1.4.1.4). Catalysed by glutamate dehydrogenase (NADP+): gdhA (ACE94K_04830).
GTP <=> Formamidopyrimidine nucleoside triphosphate. GTP + H2O <=> Formamidopyrimidine nucleoside triphosphate (R00428, EC 3.5.4.16). Catalysed by GTP cyclohydrolase IA: folE (ACE94K_13920), folE (ACE94K_18200), folE (ACE94K_21675).
Formamidopyrimidine nucleoside triphosphate <=> 2,5-Diaminopyrimidine nucleoside triphosphate. Formamidopyrimidine nucleoside triphosphate + H2O <=> 2,5-Diaminopyrimidine nucleoside triphosphate + Formate (R05046, EC 3.5.4.16). Catalysed by GTP cyclohydrolase IA: folE.
2,5-Diaminopyrimidine nucleoside triphosphate <=> 2,5-Diamino-6-(5'-triphosphoryl-3',4'-trihydroxy-2'-oxopentyl)-amino-4-oxopyrimidine (R05048, EC 3.5.4.16). Catalysed by GTP cyclohydrolase IA: folE.
2,5-Diamino-6-(5'-triphosphoryl-3',4'-trihydroxy-2'-oxopentyl)-amino-4-oxopyrimidine <=> 7,8-Dihydroneopterin 3'-triphosphate. 7,8-Dihydroneopterin 3'-triphosphate + H2O <=> 2,5-Diamino-6-(5'-triphosphoryl-3',4'-trihydroxy-2'-oxopentyl)-amino-4-oxopyrimidine (R04639, EC 3.5.4.16). Catalysed by GTP cyclohydrolase IA: folE.
7,8-Dihydroneopterin <=> 6-(Hydroxymethyl)-7,8-dihydropterin. 7,8-Dihydroneopterin <=> Glycolaldehyde + 6-(Hydroxymethyl)-7,8-dihydropterin (R03504, EC 4.1.2.25). Catalysed by 7,8-dihydroneopterin aldolase/epimerase/oxygenase: folB (ACE94K_03705).
6-(Hydroxymethyl)-7,8-dihydropterin <=> Dihydropteroate. 6-(Hydroxymethyl)-7,8-dihydropterin + 4-Aminobenzoate <=> Dihydropteroate + H2O (R03066, EC 2.5.1.15). Catalysed by dihydropteroate synthase: folP (ACE94K_21860).
6-Hydroxymethyl-7,8-dihydropterin diphosphate <=> Dihydropteroate. 6-Hydroxymethyl-7,8-dihydropterin diphosphate + 4-Aminobenzoate <=> Diphosphate + Dihydropteroate (R03067, EC 2.5.1.15). Catalysed by dihydropteroate synthase: folP.
Uroporphyrinogen III <=> Precorrin 2. 2 S-Adenosyl-L-methionine + Uroporphyrinogen III <=> 2 S-Adenosyl-L-homocysteine + Precorrin 2 (R03194, EC 2.1.1.107). Catalysed by uroporphyrin-III C-methyltransferase: cobA (ACE94K_07705).
15-cis-Phytoene <=> all-trans-Phytofluene. 15-cis-Phytoene + Acceptor <=> all-trans-Phytofluene + Reduced acceptor (R09692, EC 1.3.99.28, 1.3.99.29, 1.3.99.31). Catalysed by phytoene desaturase: ACE94K_20140.
all-trans-Phytofluene <=> all-trans-zeta-Carotene. all-trans-Phytofluene + Acceptor <=> all-trans-zeta-Carotene + Reduced acceptor (R04787, EC 1.3.99.28, 1.3.99.29, 1.3.99.31). Catalysed by phytoene desaturase: ACE94K_20140.
all-trans-zeta-Carotene <=> all-trans-Neurosporene. all-trans-zeta-Carotene + Reduced acceptor + Oxygen <=> all-trans-Neurosporene + 2 H2O + Acceptor (R04798, EC 1.3.99.26, 1.3.99.28, 1.3.99.31). Catalysed by phytoene desaturase: ACE94K_20140.
all-trans-Neurosporene <=> Lycopene. all-trans-Neurosporene + Reduced acceptor + Oxygen <=> Lycopene + Acceptor + 2 H2O (R04800, EC 1.3.99.26, 1.3.99.31). Catalysed by phytoene desaturase: ACE94K_20140.
Isopentenyl diphosphate <=> Dimethylallyl diphosphate (R01123, EC 5.3.3.2). Catalysed by isopentenyl-diphosphate Delta-isomerase: idi (ACE94K_09835).
Isochorismate <=> 2-Succinyl-5-enolpyruvyl-6-hydroxy-3-cyclohexene-1-carboxylate. Isochorismate + 2-Oxoglutarate <=> 2-Succinyl-5-enolpyruvyl-6-hydroxy-3-cyclohexene-1-carboxylate + CO2 (R08165, EC 2.2.1.9). Catalysed by 2-succinyl-5-enolpyruvyl-6-hydroxy-3-cyclohexene-1-carboxylate synthase: menD (ACE94K_14175).
Glycine <=> L-Serine. 5,10-Methylenetetrahydrofolate + Glycine + H2O <=> Tetrahydrofolate + L-Serine (R00945, EC 2.1.2.1). Catalysed by glycine hydroxymethyltransferase: glyA (ACE94K_13335).
UDP-N-acetyl-alpha-D-glucosamine <=> UDP-3-O-(3-hydroxytetradecanoyl)-N-acetylglucosamine. (3R)-3-Hydroxytetradecanoyl-[acyl-carrier protein] + UDP-N-acetyl-alpha-D-glucosamine <=> Acyl-carrier protein + UDP-3-O-(3-hydroxytetradecanoyl)-N-acetylglucosamine (R04567, EC 2.3.1.129). Catalysed by UDP-N-acetylglucosamine acyltransferase: lpxA (ACE94K_14350).
UDP-2,3-bis(3-hydroxytetradecanoyl)glucosamine + Lipid X <=> Lipid A disaccharide. UDP-2,3-bis(3-hydroxytetradecanoyl)glucosamine + Lipid X <=> UDP + Lipid A disaccharide (R04606, EC 2.4.1.182). Catalysed by lipid-A-disaccharide synthase: lpxB (ACE94K_06185).
Lipid A disaccharide <=> 2,3,2'3'-Tetrakis(3-hydroxytetradecanoyl)-D-glucosaminyl-1,6-beta-D-glucosamine 1,4'-bisphosphate. ATP + Lipid A disaccharide <=> ADP + 2,3,2'3'-Tetrakis(3-hydroxytetradecanoyl)-D-glucosaminyl-1,6-beta-D-glucosamine 1,4'-bisphosphate (R04657, EC 2.7.1.130). Catalysed by tetraacyldisaccharide 4'-kinase: lpxK (ACE94K_21610).
Malonyl-[acp] methyl ester <=> 3-Ketoglutaryl-[acp] methyl ester. Malonyl-[acp] methyl ester + Malonyl-[acyl-carrier protein] <=> 3-Ketoglutaryl-[acp] methyl ester + CO2 + Acyl-carrier protein (R10115, EC 2.3.1.179, 2.3.1.41). Catalysed by 3-oxoacyl-[acyl-carrier-protein] synthase I: ACE94K_17585; 3-oxoacyl-[acyl-carrier-protein] synthase II: fabF.
Glutaryl-[acp] methyl ester <=> 3-Ketopimeloyl-[acp] methyl ester. Glutaryl-[acp] methyl ester + Malonyl-[acyl-carrier protein] <=> 3-Ketopimeloyl-[acp] methyl ester + CO2 + Acyl-carrier protein (R10119, EC 2.3.1.179, 2.3.1.41). Catalysed by 3-oxoacyl-[acyl-carrier-protein] synthase I: ACE94K_17585; 3-oxoacyl-[acyl-carrier-protein] synthase II: fabF.
Uridine <=> alpha-D-Ribose 1-phosphate. Uridine + Orthophosphate <=> Uracil + alpha-D-Ribose 1-phosphate (R01876, EC 2.4.2.3). Catalysed by uridine phosphorylase: ACE94K_14465.
GTP <=> 2,5-Diamino-6-(5-phospho-D-ribosylamino)pyrimidin-4(3H)-one. GTP + 4 H2O <=> Formate + 2,5-Diamino-6-(5-phospho-D-ribosylamino)pyrimidin-4(3H)-one + 2 Orthophosphate (R00425, EC 3.5.4.25). Catalysed by 3,4-dihydroxy 2-butanone 4-phosphate synthase / GTP cyclohydrolase II: ribB (ACE94K_18080).
2,5-Diamino-6-(5-phospho-D-ribosylamino)pyrimidin-4(3H)-one <=> 5-Amino-6-(5'-phosphoribosylamino)uracil. 2,5-Diamino-6-(5-phospho-D-ribosylamino)pyrimidin-4(3H)-one + H2O <=> 5-Amino-6-(5'-phosphoribosylamino)uracil + Ammonia (R03459, EC 3.5.4.26). Catalysed by diaminohydroxyphosphoribosylaminopyrimidine deaminase / 5-amino-6-(5-phosphoribosylamino)uracil reductase: ribD (ACE94K_13070).
5-Amino-6-(5'-phosphoribosylamino)uracil <=> 5-Amino-6-(5'-phospho-D-ribitylamino)uracil. 5-Amino-6-(5'-phospho-D-ribitylamino)uracil + NADP+ <=> 5-Amino-6-(5'-phosphoribosylamino)uracil + NADPH + H+ (R03458, EC 1.1.1.193). Catalysed by diaminohydroxyphosphoribosylaminopyrimidine deaminase / 5-amino-6-(5-phosphoribosylamino)uracil reductase: ribD.
D-Ribulose 5-phosphate <=> L-3,4-Dihydroxybutan-2-one 4-phosphate. D-Ribulose 5-phosphate <=> L-3,4-Dihydroxybutan-2-one 4-phosphate + Formate (R07281, EC 4.1.99.12). Catalysed by 3,4-dihydroxy 2-butanone 4-phosphate synthase / GTP cyclohydrolase II: ribB.
5-Amino-6-(1-D-ribitylamino)uracil + L-3,4-Dihydroxybutan-2-one 4-phosphate <=> 6,7-Dimethyl-8-(D-ribityl)lumazine. 5-Amino-6-(1-D-ribitylamino)uracil + L-3,4-Dihydroxybutan-2-one 4-phosphate <=> 6,7-Dimethyl-8-(D-ribityl)lumazine + 2 H2O + Orthophosphate (R04457, EC 2.5.1.78). Catalysed by 6,7-dimethyl-8-ribityllumazine synthase: ribH (ACE94K_19865).
L-Tyrosine <=> Iminoglycine. L-Tyrosine + S-Adenosyl-L-methionine + Reduced acceptor <=> Iminoglycine + 4-Cresol + 5'-Deoxyadenosine + L-Methionine + Acceptor (R10246, EC 4.1.99.19). Catalysed by 2-iminoacetate synthase: thiH (ACE94K_02310).
Aminoimidazole ribotide <=> 4-Amino-2-methyl-5-(phosphooxymethyl)pyrimidine. Aminoimidazole ribotide + S-Adenosyl-L-methionine <=> 4-Amino-2-methyl-5-(phosphooxymethyl)pyrimidine + 5'-Deoxyadenosine + L-Methionine + Formate + CO (R03472, EC 4.1.99.17). Catalysed by phosphomethylpyrimidine synthase: thiC (ACE94K_02340).
Thiamin monophosphate <=> Thiamin diphosphate. ATP + Thiamin monophosphate <=> ADP + Thiamin diphosphate (R00617, EC 2.7.4.16). Catalysed by thiamine-monophosphate kinase: thiL (ACE94K_03485).
1,4-Dihydroxy-2-naphthoate + all-trans-Polyprenyl diphosphate <=> Demethylmenaquinol. all-trans-Polyprenyl diphosphate + 1,4-Dihydroxy-2-naphthoate <=> Demethylmenaquinol + Diphosphate + CO2 (R10757, EC 2.5.1.74). Catalysed by 1,4-dihydroxy-2-naphthoate polyprenyltransferase: menA (ACE94K_15845).
Phenylacetic acid <=> Phenylacetyl-CoA. ATP + Phenylacetic acid + CoA <=> AMP + Diphosphate + Phenylacetyl-CoA (R02539, EC 6.2.1.30). Catalysed by phenylacetate-CoA ligase: ACE94K_17530.
Phenylacetyl-CoA <=> 2-(1,2-Epoxy-1,2-dihydrophenyl)acetyl-CoA. Phenylacetyl-CoA + Oxygen + NADPH + H+ <=> 2-(1,2-Epoxy-1,2-dihydrophenyl)acetyl-CoA + H2O + NADP+ (R09838, EC 1.14.13.149). Catalysed by ring-1,2-phenylacetyl-CoA epoxidase subunit PaaA: paaA (ACE94K_00670); ring-1,2-phenylacetyl-CoA epoxidase subunit PaaB: paaB (ACE94K_00665); ring-1,2-phenylacetyl-CoA epoxidase subunit PaaC: paaC (ACE94K_00660); ring-1,2-phenylacetyl-CoA epoxidase subunit PaaD: paaD (ACE94K_00655).
Coproporphyrin III <=> Fe-coproporphyrin III. Fe-coproporphyrin III + 2 H+ <=> Coproporphyrin III + Fe2+ (R11329, EC 4.99.1.9). Catalysed by protoporphyrin/coproporphyrin ferrochelatase: hemH.
D-Mannose 6-phosphate <=> D-Mannose 1-phosphate (R01818, EC 5.4.2.8). Catalysed by phosphomannomutase: glmM (ACE94K_18710).
N-Acetyl-L-glutamate <=> N-Acetyl-L-glutamate 5-phosphate. ATP + N-Acetyl-L-glutamate <=> ADP + N-Acetyl-L-glutamate 5-phosphate (R02649, EC 2.7.2.8). Catalysed by acetylglutamate kinase: argB (ACE94K_11845).
N-Acetyl-L-glutamate 5-phosphate <=> N-Acetyl-L-glutamate 5-semialdehyde. N-Acetyl-L-glutamate 5-semialdehyde + Orthophosphate + NADP+ <=> N-Acetyl-L-glutamate 5-phosphate + NADPH + H+ (R03443, EC 1.2.1.38). Catalysed by N-acetyl-gamma-glutamyl-phosphate reductase: argC (ACE94K_11815).
N-(L-Arginino)succinate <=> L-Arginine + Fumarate. N-(L-Arginino)succinate <=> Fumarate + L-Arginine (R01086, EC 4.3.2.1). Catalysed by argininosuccinate lyase: argH (ACE94K_11855).
Indoleglycerol phosphate <=> Indole. Indoleglycerol phosphate <=> Indole + D-Glyceraldehyde 3-phosphate (R02340, EC 4.2.1.20). Catalysed by tryptophan synthase alpha chain: trpA (ACE94K_21320).
Pantetheine 4'-phosphate <=> Dephospho-CoA. ATP + Pantetheine 4'-phosphate <=> Diphosphate + Dephospho-CoA (R03035, EC 2.7.7.3). Catalysed by pantetheine-phosphate adenylyltransferase: coaD (ACE94K_21440).
2-Dehydro-3-deoxy-D-arabino-heptonate 7-phosphate <=> 3-Dehydroquinate. 2-Dehydro-3-deoxy-D-arabino-heptonate 7-phosphate <=> 3-Dehydroquinate + Orthophosphate (R03083, EC 4.2.3.4). Catalysed by 3-dehydroquinate synthase: aroB (ACE94K_14255).
3-Dehydroquinate <=> 3-Dehydroshikimate. 3-Dehydroquinate <=> 3-Dehydroshikimate + H2O (R03084, EC 4.2.1.10). Catalysed by 3-dehydroquinate dehydratase II: aroQ (ACE94K_16090).
5-O-(1-Carboxyvinyl)-3-phosphoshikimate <=> Chorismate. 5-O-(1-Carboxyvinyl)-3-phosphoshikimate <=> Chorismate + Orthophosphate (R01714, EC 4.2.3.5). Catalysed by chorismate synthase: aroC (ACE94K_16860).
Acetyl phosphate <=> Acetyl-CoA. Acetyl-CoA + Orthophosphate <=> CoA + Acetyl phosphate (R00230, EC 2.3.1.8). Catalysed by phosphate acetyltransferase: pta (ACE94K_18880).
Acetate <=> Acetyl-CoA. ATP + Acetate + CoA <=> AMP + Diphosphate + Acetyl-CoA (R00235, EC 6.2.1.1). Catalysed by acetyl-CoA synthetase: acs (ACE94K_18635).
5,10-Methylenetetrahydrofolate <=> 5-Methyltetrahydrofolate. 5-Methyltetrahydrofolate + NAD+ <=> 5,10-Methylenetetrahydrofolate + NADH + H+ (R07168, EC 1.5.1.54). Catalysed by methylenetetrahydrofolate reductase (NADH): metF (ACE94K_07740).
2-Oxo-3-hydroxy-4-phosphobutanoate <=> O-Phospho-4-hydroxy-L-threonine. O-Phospho-4-hydroxy-L-threonine + 2-Oxoglutarate <=> 2-Oxo-3-hydroxy-4-phosphobutanoate + L-Glutamate (R05085, EC 2.6.1.52). Catalysed by phosphoserine aminotransferase: serC (ACE94K_13960).
2-Dehydro-3-deoxy-6-phospho-D-gluconate <=> D-Glyceraldehyde 3-phosphate + Pyruvate (R05605, EC 4.1.2.14). Catalysed by 2-dehydro-3-deoxyphosphogluconate aldolase / (4S)-4-hydroxy-2-oxoglutarate aldolase: ACE94K_11750.
IMP <=> Inosine. IMP + H2O <=> Inosine + Orthophosphate (R01126, EC 3.1.3.5). Catalysed by 5'/3'-nucleotidase: surE.
AMP <=> Adenosine. AMP + H2O <=> Adenosine + Orthophosphate (R00183, EC 3.1.3.5). Catalysed by 5'/3'-nucleotidase: surE.
Inosine <=> Hypoxanthine. Inosine + Orthophosphate <=> Hypoxanthine + alpha-D-Ribose 1-phosphate (R01863, EC 2.4.2.1). Catalysed by purine-nucleoside phosphorylase: deoD.
L-Glutamine <=> Carbamoyl phosphate. 2 ATP + L-Glutamine + HCO3- + H2O <=> 2 ADP + Orthophosphate + L-Glutamate + Carbamoyl phosphate (R00575, EC 6.3.5.5). Catalysed by carbamoyl-phosphate synthase small subunit: carA (ACE94K_22000).
Orotate + 5-Phospho-alpha-D-ribose 1-diphosphate <=> Orotidine 5'-phosphate. Orotidine 5'-phosphate + Diphosphate <=> Orotate + 5-Phospho-alpha-D-ribose 1-diphosphate (R01870, EC 2.4.2.10). Catalysed by orotate phosphoribosyltransferase: pyrE (ACE94K_21510).
Orotidine 5'-phosphate <=> UMP. Orotidine 5'-phosphate <=> UMP + CO2 (R00965, EC 4.1.1.23). Catalysed by orotidine-5'-phosphate decarboxylase: pyrF (ACE94K_21175).
Amylose <=> Starch (R02110, EC 2.4.1.18). Catalysed by 1,4-alpha-glucan branching enzyme: glgB (ACE94K_15540).
L-Threonine <=> 2-Oxobutanoate. L-Threonine <=> 2-Oxobutanoate + Ammonia (R00996, EC 4.3.1.19). Catalysed by threonine dehydratase: ilvA (ACE94K_19130).
L-Serine <=> O-Acetyl-L-serine. L-Serine + Acetyl-CoA <=> O-Acetyl-L-serine + CoA (R00586, EC 2.3.1.30). Catalysed by serine O-acetyltransferase: epsC (ACE94K_15935).
dUTP <=> dUMP. dUTP + H2O <=> dUMP + Diphosphate (R02100, EC 3.6.1.23). Catalysed by dUTP diphosphatase: dut (ACE94K_04135).
D-Fructose 6-phosphate <=> D-Glucosamine 6-phosphate. L-Glutamine + D-Fructose 6-phosphate <=> L-Glutamate + D-Glucosamine 6-phosphate (R00768, EC 2.6.1.16). Catalysed by glutamine---fructose-6-phosphate transaminase (isomerizing): glmS (ACE94K_02635).
UDP-N-acetyl-alpha-D-glucosamine <=> UDP-N-acetyl-3-(1-carboxyvinyl)-D-glucosamine. Phosphoenolpyruvate + UDP-N-acetyl-alpha-D-glucosamine <=> UDP-N-acetyl-3-(1-carboxyvinyl)-D-glucosamine + Orthophosphate (R00660, EC 2.5.1.7). Catalysed by UDP-N-acetylglucosamine 1-carboxyvinyltransferase: murA (ACE94K_16400).
Ammonia <=> L-Glutamine. ATP + L-Glutamate + Ammonia <=> ADP + Orthophosphate + L-Glutamine (R00253, EC 6.3.1.2). Catalysed by glutamine synthetase: ACE94K_21760.
Indoleglycerol phosphate <=> L-Tryptophan. L-Serine + Indoleglycerol phosphate <=> L-Tryptophan + D-Glyceraldehyde 3-phosphate + H2O (R02722, EC 4.2.1.20). Catalysed by tryptophan synthase alpha chain: trpA.
(2R)-3-Sulfolactate <=> 3-Sulfopyruvate. (2R)-3-Sulfolactate + NAD+ <=> 3-Sulfopyruvate + NADH + H+ (R07136, EC 1.1.1.37). Catalysed by malate dehydrogenase: mdh.
D-Glucuronate <=> D-Fructuronate (R01482, EC 5.3.1.12). Catalysed by glucuronate isomerase: uxaC (ACE94K_05870).
L-Tyrosine <=> 3-(4-Hydroxyphenyl)pyruvate. L-Tyrosine + 2-Oxoglutarate <=> 3-(4-Hydroxyphenyl)pyruvate + L-Glutamate (R00734, EC 2.6.1.9). Catalysed by histidinol-phosphate aminotransferase: hisC.
4-Fumarylacetoacetate <=> Acetoacetate + Fumarate. Acetoacetate + Fumarate <=> 4-Fumarylacetoacetate + H2O (R01364, EC 3.7.1.2). Catalysed by fumarylacetoacetase: fahA (ACE94K_13330).
D-Galacturonate <=> D-Tagaturonate (R01983, EC 5.3.1.12). Catalysed by glucuronate isomerase: uxaC.
GTP <=> (8S)-3',8-Cyclo-7,8-dihydroguanosine 5'-triphosphate. GTP + S-Adenosyl-L-methionine + Reduced acceptor <=> (8S)-3',8-Cyclo-7,8-dihydroguanosine 5'-triphosphate + 5'-Deoxyadenosine + L-Methionine + Acceptor (R09394, EC 4.1.99.22). Catalysed by GTP 3',8-cyclase: moaA (ACE94K_19395).
L-Serine <=> Pyruvate. L-Serine <=> Pyruvate + Ammonia (R00220, EC 4.3.1.19). Catalysed by threonine dehydratase: ilvA.
8-Amino-7-(carboxyamino)nonanoate <=> Dethiobiotin. 8-Amino-7-(carboxyamino)nonanoate + ATP <=> Dethiobiotin + ADP + Orthophosphate (R12934, EC 6.3.3.3). Catalysed by dethiobiotin synthetase: bioD.
N6-(1,2-Dicarboxyethyl)-AMP <=> AMP. N6-(1,2-Dicarboxyethyl)-AMP <=> Fumarate + AMP (R01083, EC 4.3.2.2). Catalysed by adenylosuccinate lyase: purB.
Xanthosine 5'-phosphate <=> GMP. ATP + Xanthosine 5'-phosphate + Ammonia <=> AMP + Diphosphate + GMP (R01230, EC 6.3.5.2). Catalysed by GMP synthase (glutamine-hydrolysing): guaA (ACE94K_20465).

The pathway described above: Metabolic pathways - Aquimarina besae
KEGG pathway abez01100
